Path2Models BMID000000141585: genome-scale metabolic model of Corynebacterium pseudotuberculosis 316
Generated automatically from KEGG and MetaCyc with the SuBliMinaL Toolbox for the Path2Models project (PMID 24180668). The file also holds 771 placeholder transport steps without genes, one for each metabolite, which are not listed.

The model has 751 reactions, 1485 metabolites and 451 genes. Metabolites by compartment: intracellular 727, extracellular 725, biomass 33.
The model assigns no subsystems; reactions are grouped by the KEGG pathway of their KEGG reaction, so a group may be only a fragment of its pathway. Arrows are two-way because the pipeline did not curate directions.

Subsystems (reactions, genes):
- Purine metabolism: 71, 60
- Porphyrin and chlorophyll metabolism: 46, 32
- Fatty acid biosynthesis: 44, 5
- Pyrimidine metabolism: 41, 42
- Glycolysis / Gluconeogenesis: 38, 33
- Pyruvate metabolism: 30, 28
- Amino sugar and nucleotide sugar metabolism: 30, 28
- Phenylalanine, tyrosine and tryptophan biosynthesis: 29, 22
- Glycine, serine and threonine metabolism: 25, 26
- Alanine, aspartate and glutamate metabolism: 25, 21
- One carbon pool by folate: 25, 14
- Carbon fixation pathways in prokaryotes: 24, 36
- Arginine and proline metabolism: 24, 19
- Valine, leucine and isoleucine biosynthesis: 24, 11
- Citrate cycle (TCA cycle): 23, 21
- Starch and sucrose metabolism: 22, 19
- Aminoacyl-tRNA biosynthesis: 22, 25
- Methane metabolism: 21, 26
- Pentose phosphate pathway: 20, 17
- Folate biosynthesis: 20, 10
- Cysteine and methionine metabolism: 19, 17
- Nitrogen metabolism: 18, 11
- Carbon fixation in photosynthetic organisms: 17, 15
- Pantothenate and CoA biosynthesis: 17, 13
- Terpenoid backbone biosynthesis: 17, 12
- Valine, leucine and isoleucine degradation: 16, 12
- Reactions with no subsystem: 15, 23
- Galactose metabolism: 14, 11
- Glyoxylate and dicarboxylate metabolism: 14, 17
- Lysine biosynthesis: 14, 16
- Peptidoglycan biosynthesis: 14, 10
- Fructose and mannose metabolism: 13, 12
- Ubiquinone and other terpenoid-quinone biosynthesis: 12, 10
- Nicotinate and nicotinamide metabolism: 12, 7
- Riboflavin metabolism: 11, 6
- Histidine metabolism: 10, 12
- Glycerophospholipid metabolism: 10, 9
- Fatty acid degradation: 9, 4
- Propanoate metabolism: 9, 13
- Vitamin B6 metabolism: 9, 5
- Butanoate metabolism: 8, 13
- Glutathione metabolism: 7, 7
- Biosynthesis of unsaturated fatty acids: 7, 4
- Fatty acid elongation: 7, 4
- Tyrosine metabolism: 7, 7
- Glycerolipid metabolism: 7, 6
- Biotin metabolism: 7, 7
- D-Glutamine and D-glutamate metabolism: 6, 6
- Phenylalanine metabolism: 6, 5
- Selenocompound metabolism: 6, 4
- Streptomycin biosynthesis: 6, 8
- Inositol phosphate metabolism: 5, 4
- C5-Branched dibasic acid metabolism: 5, 6
- Taurine and hypotaurine metabolism: 4, 5
- Sulfur metabolism: 4, 3
- Thiamine metabolism: 4, 4
- Lipoic acid metabolism: 4, 2
- Pentose and glucuronate interconversions: 3, 3
- Cyanoamino acid metabolism: 3, 5
- Glucosinolate biosynthesis: 3, 2
- Butirosin and neomycin biosynthesis: 3, 3
- Ascorbate and aldarate metabolism: 2, 2
- Lysine degradation: 2, 2
- Tryptophan metabolism: 2, 2
- Aminobenzoate degradation: 2, 2
- Novobiocin biosynthesis: 2, 4
- Isoquinoline alkaloid biosynthesis: 2, 3
- Tropane, piperidine and pyridine alkaloid biosynthesis: 2, 3
- beta-Alanine metabolism: 2, 2
- Phosphonate and phosphinate metabolism: 2, 2
- D-Alanine metabolism: 2, 2
- Polyketide sugar unit biosynthesis: 2, 2
- Arachidonic acid metabolism: 2, 1
- Chloroalkane and chloroalkene degradation: 2, 1
- Naphthalene degradation: 2, 1
- Limonene and pinene degradation: 2, 1
- Retinol metabolism: 2, 1
- Benzoate degradation: 1, 1
- Biosynthesis of siderophore group nonribosomal peptides: 1, 1
- Atrazine degradation: 1, 3
- Caprolactam degradation: 1, 1
- Benzoxazinoid biosynthesis: 1, 1
- Biosynthesis of vancomycin group antibiotics: 1, 1
- Tetracycline biosynthesis: 1, 2
- Aflatoxin biosynthesis: 1, 2
- Biosynthesis of type II polyketide products: 1, 1
- Linoleic acid metabolism: 1, 1
- Zeatin biosynthesis: 1, 1
- Lipopolysaccharide biosynthesis: 1, 1
- N-Glycan biosynthesis: 1, 1
- Biosynthesis of ansamycins: 1, 1
- Geraniol degradation: 1, 1

Biomass reaction BIOMASS_REACTION: glycine + L-tyrosine zwitterion + L-aspartate(1-) + L-lysinium(1+) + L-threonine zwitterion + L-isoleucine zwitterion + L-leucine zwitterion + L-valine zwitterion + L-argininium(1+) + L-asparagine zwitterion + glutamate(1-) + L-glutamine zwitterion + L-proline + L-histidine zwitterion + L-alanine zwitterion + L-serine + L-cysteine zwitterion + L-methionine zwitterion + L-phenylalanine + L-tryptophan zwitterion + AMP + GMP(3-) + CMP + UMP(2-) + dAMP + dGMP(2-) + dCMP(2-) + dTMP + glycogen + ATP => ADP + phosphate + biomass